One subsystem of AGORA2 Streptococcus pneumoniae GA52612, a genome-scale metabolic model of Streptococcus pneumoniae GA52612, version 2.01: 20 reactions and 8 genes.

- Maltose + maltotriose => D-glucose + Maltotetraose in the cytosol. Amylomaltase (maltotriose) (EC 2.4.1.25), encoded by CN19_RS12855.
- H2O + alpha-Methyl-D-glucoside <=> D-glucose + methanol in the cytosol. beta-glucosidase (methyl-alpha-D-glucoside) (EC 3.2.1.21), encoded by CN19_RS11880 or CN19_RS04380.
- H2O + beta-Methylglucoside <=> D-glucose + methanol in the cytosol. beta-glucosidase (EC 3.2.1.21), encoded by CN19_RS04380 or CN19_RS11880.
- Maltose + Maltotetraose => D-glucose + maltopentaose in the cytosol. Amylomaltase (maltotetraose) (EC 2.4.1.25), encoded by CN19_RS12855.
- Maltose + maltopentaose => D-glucose + Maltohexaose in the cytosol. Amylomaltase (maltopentaose) (EC 2.4.1.25), encoded by CN19_RS12855.
- Maltose + Maltohexaose => D-glucose + maltoheptaose in the cytosol. Amylomaltase (maltohexaose) (EC 2.4.1.25), encoded by CN19_RS12855.
- maltoheptaose + phosphate <=> D-Glucose 1-phosphate + Maltohexaose in the cytosol. Maltodextrin phosphorylase (maltoheptaose) (EC 2.4.1.1), encoded by CN19_RS12850.
- maltopentaose + phosphate <=> D-Glucose 1-phosphate + Maltotetraose in the cytosol. Maltodextrin phosphorylase (maltopentaose) (EC 2.4.1.1), encoded by CN19_RS12850.
- Maltohexaose + phosphate <=> D-Glucose 1-phosphate + maltopentaose in the cytosol. Maltodextrin phosphorylase (maltohexaose) (EC 2.4.1.1), encoded by CN19_RS12850.
- glycogen, structure 2 (glycogenin-1,6-{7[1,4-Glc], 4[1,4-Glc]}) + 8 H2O => 8 D-glucose + glycogen, structure 4 (glycogenin-1,6-{2[1,4-Glc], [1,4-Glc]}) in the extracellular space. Alpha-Amylase, Extracellular (Glygn2 -> Glygn4), no gene assigned.
- glycogen, structure 4 (glycogenin-1,6-{2[1,4-Glc], [1,4-Glc]}) + H2O => D-glucose + glycogen, structure 5 (glycogenin-2[1,4-Glc]) in the extracellular space. Oligo-1, 6-Glucosidase (Glygn4 -> Glygn5), Extracellular, no gene assigned.
- glycogen, structure 5 (glycogenin-2[1,4-Glc]) + H2O => Tyr-194 of apo-glycogenin protein (primer for glycogen synthesis) + Maltose in the extracellular space. Glucoamylase, Extracellular (Glygn5 -> Malt), no gene assigned.
- cellobiose + H2O => 2 D-glucose in the cytosol. 1,4-beta-D-Glucan glucohydrolase (EC 3.2.1.21), encoded by CN19_RS11880 or CN19_RS04380.
- H2O + Sucrose 6-phosphate => D-Fructose + D-Glucose 6-phosphate in the cytosol. beta-fructofuranosidase (EC 3.2.1.26), no gene assigned.
- ADP alpha-D-glucoside(2-) => ADP + Glycogen + H+ in the cytosol. glycogen synthase (ADPGlc) (EC 2.4.1.21), encoded by CN19_RS12495.
- Glycogen + phosphate => D-Glucose 1-phosphate in the cytosol. glycogen phosphorylase, encoded by CN19_RS12850.
- H2O + Maltose => 2 D-glucose in the cytosol. Alpha-Glucosidase (EC 3.2.1.20), encoded by CN19_RS04545.
- H2O + Maltose 6-phosphate => D-Glucose 6-phosphate + D-glucose in the cytosol. maltose-6-phosphate hydrolase (EC 3.2.1.122), no gene assigned.
- Acetyl-CoA + Maltose <=> Acetyl-maltose + CoA in the cytosol. maltose O-acetyltransferase (EC 2.3.1.79), encoded by CN19_RS03470.
- H2O + alpha,alpha-Trehalose 6-phosphate => D-Glucose 6-phosphate + D-glucose in the cytosol. trehalose-6-phosphate hydrolase (EC 3.2.1.93), encoded by CN19_RS10785.

Genes: CN19_RS12855, CN19_RS11880, CN19_RS04380, CN19_RS12850, CN19_RS12495, CN19_RS04545, CN19_RS03470, CN19_RS10785

Subsystem: Starch and sucrose metabolism